# Metabolic pathways - Pempheris klunzingeri (part 3 of 11)
KEGG pathway pklu01100
Organism: Pempheris klunzingeri (Eukaryotes > Animals > Fishes > other Teleostei)
The steps and any description are KEGG's general ones. This genome's genes are matched to them by orthology.
Only part of this genome's gene assignments is listed here.

NAD biosynthesis, tryptophan => quinolinate => NAD (module M00912, complete in this genome)
(7) Quinolinate <=> Nicotinate D-ribonucleotide. Nicotinate D-ribonucleotide + Diphosphate + CO2 <=> Quinolinate + 5-Phospho-alpha-D-ribose 1-diphosphate (R03348, EC 2.4.2.19). Catalysed by nicotinate-nucleotide pyrophosphorylase (carboxylating): 139198854.
(8) Nicotinate D-ribonucleotide <=> Deamino-NAD+. ATP + Nicotinate D-ribonucleotide <=> Diphosphate + Deamino-NAD+ (R03005, EC 2.7.7.1, 2.7.7.18). Catalysed by nicotinamide mononucleotide adenylyltransferase: nmnat1 (139209962), nmnat3 (139214002), nmnat2 (139214668).
(9) Deamino-NAD+ <=> NAD+. ATP + Deamino-NAD+ + L-Glutamine + H2O <=> AMP + Diphosphate + NAD+ + L-Glutamate (R00257, EC 6.3.5.1). Catalysed by NAD+ synthase (glutamine-hydrolysing): 139199109.

Urea cycle (module M00029, complete in this genome)
(1) Ammonia <=> Carbamoyl phosphate. 2 ATP + Ammonia + CO2 + H2O <=> 2 ADP + Orthophosphate + Carbamoyl phosphate (R00149, EC 6.3.4.16). Catalysed by carbamoyl-phosphate synthase (ammonia): cps1 (139208211).
(2) Carbamoyl phosphate + L-Ornithine <=> L-Citrulline. Carbamoyl phosphate + L-Ornithine <=> Orthophosphate + L-Citrulline (R01398, EC 2.1.3.3). Catalysed by ornithine carbamoyltransferase: otc (139208418).
(3) L-Citrulline + L-Aspartate <=> N-(L-Arginino)succinate. ATP + L-Citrulline + L-Aspartate <=> AMP + Diphosphate + N-(L-Arginino)succinate (R01954, EC 6.3.4.5). Catalysed by argininosuccinate synthase: ass1 (139218819).
(4) N-(L-Arginino)succinate <=> L-Arginine + Fumarate. N-(L-Arginino)succinate <=> Fumarate + L-Arginine (R01086, EC 4.3.2.1). Catalysed by argininosuccinate lyase: asl (139212877).
(5) L-Arginine <=> L-Ornithine + Urea. L-Arginine + H2O <=> L-Ornithine + Urea (R00551, EC 3.5.3.1). Catalysed by arginase: arg2 (139211584), arg1 (139219465).

Pyrimidine ribonucleotide biosynthesis, UMP => UDP/UTP,CDP/CTP (module M00052, complete in this genome)
(1) UMP <=> UDP. ATP + UMP <=> ADP + UDP (R00158, EC 2.7.4.14). Catalysed by UMP-CMP kinase: cmpk1 (139214101).
(2) UDP <=> UTP. ATP + UDP <=> ADP + UTP (R00156, EC 2.7.4.6). Catalysed by nucleoside-diphosphate kinase: nme7 (139202239), nme3 (139216241), nme4 (139216345), 139216530, nme6 (139218004), 139220004.
(3) UTP <=> CTP. ATP + UTP + Ammonia <=> ADP + Orthophosphate + CTP (R00571, EC 6.3.4.2). Catalysed by CTP synthase: 139205543, ctps1a (139215496). Alternatively: ATP + UTP + L-Glutamine + H2O <=> ADP + Orthophosphate + CTP + L-Glutamate (R00573, EC 6.3.4.2). Catalysed by CTP synthase: 139205543, ctps1a.
(4) CTP <=> CDP. ATP + CDP <=> ADP + CTP (R00570, EC 2.7.4.6). Catalysed by nucleoside-diphosphate kinase: nme7, nme3, nme4, 139216530, nme6, 139220004.

Tryptophan metabolism, tryptophan => kynurenine => 2-aminomuconate (module M00038, complete in this genome)
(1) L-Tryptophan <=> L-Formylkynurenine. Reaction R00678 (tdo2a, ido1, 139211298), as in step 1 of module M00912.
(2) L-Formylkynurenine <=> L-Kynurenine. Reaction R01959.
(3) L-Kynurenine <=> 3-Hydroxy-L-kynurenine. Reaction R01960.
(4) 3-Hydroxy-L-kynurenine <=> 3-Hydroxyanthranilate. Reaction R02668 (kynu), as in step 4 of module M00912.
(5) 3-Hydroxyanthranilate <=> 2-Amino-3-carboxymuconate semialdehyde. Reaction R02665 (haao), as in step 5 of module M00912.
(6) 2-Amino-3-carboxymuconate semialdehyde <=> 2-Aminomuconate semialdehyde. 2-Amino-3-carboxymuconate semialdehyde <=> 2-Aminomuconate semialdehyde + CO2 (R04323, EC 4.1.1.45). Catalysed by aminocarboxymuconate-semialdehyde decarboxylase: acmsd (139208500).
(7) 2-Aminomuconate semialdehyde <=> 2-Aminomuconate. 2-Aminomuconate semialdehyde + NAD+ + H2O <=> 2-Aminomuconate + H+ + NADH (R03889, EC 1.2.1.32). Catalysed by aminomuconate-semialdehyde dehydrogenase: aldh8a1 (139217511).

Catecholamine biosynthesis, tyrosine => dopamine => noradrenaline => adrenaline (module M00042, complete in this genome)
(1) L-Tyrosine <=> 3,4-Dihydroxy-L-phenylalanine. L-Tyrosine + Oxygen <=> 3,4-Dihydroxy-L-phenylalanine + H2O (R00731, EC 1.14.18.1). Catalysed by tyrosinase: tyr (139199748), 139213378. Alternatively: Tetrahydrobiopterin + L-Tyrosine + Oxygen <=> 3,4-Dihydroxy-L-phenylalanine + Dihydrobiopterin + H2O (R01815, EC 1.14.16.2). Catalysed by tyrosine 3-monooxygenase: th (139201285), th2 (139221624).
(2) 3,4-Dihydroxy-L-phenylalanine <=> Dopamine. 3,4-Dihydroxy-L-phenylalanine <=> Dopamine + CO2 (R02080, EC 4.1.1.28). Catalysed by aromatic-L-amino-acid/L-tryptophan decarboxylase: ddc (139205654).
(3) Dopamine <=> L-Noradrenaline. Dopamine + 2 Ascorbate + Oxygen <=> L-Noradrenaline + 2 Monodehydroascorbate + H2O (R02535, EC 1.14.17.1). Catalysed by dopamine beta-monooxygenase: dbh (139219191).
(4) L-Noradrenaline <=> L-Adrenaline. S-Adenosyl-L-methionine + L-Noradrenaline <=> S-Adenosyl-L-homocysteine + L-Adrenaline (R02533, EC 2.1.1.28). Catalysed by phenylethanolamine N-methyltransferase: 139220351.

Pentose phosphate pathway, oxidative phase, glucose-6P => ribulose-5P (module M00006, complete in this genome)
(1) beta-D-Glucose 6-phosphate <=> D-Glucono-1,5-lactone 6-phosphate. beta-D-Glucose 6-phosphate + NADP+ <=> D-Glucono-1,5-lactone 6-phosphate + NADPH + H+ (R02736, EC 1.1.1.363, 1.1.1.49). Catalysed by glucose-6-phosphate 1-dehydrogenase: g6pd (139209702), 139209989; hexose-6-phosphate dehydrogenase: h6pd (139211501). Alternatively: beta-D-Glucose 6-phosphate + NAD+ <=> D-Glucono-1,5-lactone 6-phosphate + NADH + H+ (R10907, EC 1.1.1.363). Catalysed by glucose-6-phosphate 1-dehydrogenase: g6pd, 139209989.
(2) D-Glucono-1,5-lactone 6-phosphate <=> 6-Phospho-D-gluconate. D-Glucono-1,5-lactone 6-phosphate + H2O <=> 6-Phospho-D-gluconate (R02035, EC 3.1.1.31). Catalysed by 6-phosphogluconolactonase: pgls (139216866); hexose-6-phosphate dehydrogenase: h6pd.
(3) 6-Phospho-D-gluconate <=> D-Ribulose 5-phosphate. 6-Phospho-D-gluconate + NADP+ <=> D-Ribulose 5-phosphate + CO2 + NADPH + H+ (R01528, EC 1.1.1.44). Catalysed by 6-phosphogluconate dehydrogenase: pgd (139209940). Alternatively: 6-Phospho-D-gluconate + NAD+ <=> D-Ribulose 5-phosphate + CO2 + NADH + H+ (R10221, EC 1.1.1.343). Catalysed by 6-phosphogluconate dehydrogenase: pgd.

Coenzyme A biosynthesis, pantothenate => CoA (module M00120, complete in this genome)
(1) Pantothenate <=> D-4'-Phosphopantothenate. ATP + Pantothenate <=> ADP + D-4'-Phosphopantothenate (R03018, EC 2.7.1.33). Catalysed by type II pantothenate kinase: pank1a (139210646), pank2 (139211823).
(2) D-4'-Phosphopantothenate <=> (R)-4'-Phosphopantothenoyl-L-cysteine. ATP + D-4'-Phosphopantothenate + L-Cysteine <=> AMP + Diphosphate + (R)-4'-Phosphopantothenoyl-L-cysteine (R04230, EC 6.3.2.51). Catalysed by phosphopantothenate---cysteine ligase (ATP): ppcs (139217364).
(3) (R)-4'-Phosphopantothenoyl-L-cysteine <=> Pantetheine 4'-phosphate. (R)-4'-Phosphopantothenoyl-L-cysteine <=> Pantetheine 4'-phosphate + CO2 (R03269, EC 4.1.1.36). Catalysed by phosphopantothenoylcysteine decarboxylase: ppcdc (139200956).
(4) Pantetheine 4'-phosphate <=> Dephospho-CoA. ATP + Pantetheine 4'-phosphate <=> Diphosphate + Dephospho-CoA (R03035, EC 2.7.7.3). Catalysed by phosphopantetheine adenylyltransferase / dephospho-CoA kinase: 139219726.
(5) Dephospho-CoA <=> CoA. ATP + Dephospho-CoA <=> ADP + CoA (R00130, EC 2.7.1.24). Catalysed by phosphopantetheine adenylyltransferase / dephospho-CoA kinase: 139219726.

Sphingosine biosynthesis (module M00099, complete in this genome)
(1) Palmitoyl-CoA <=> 3-Dehydrosphinganine. Palmitoyl-CoA + L-Serine <=> 3-Dehydrosphinganine + CoA + CO2 (R01281, EC 2.3.1.50). Catalysed by serine palmitoyltransferase: sptlc3 (139211188), 139212328, sptlc2b (139217464), sptlc1 (139218765), 139225151.
(2) 3-Dehydrosphinganine <=> Sphinganine. Sphinganine + NADP+ <=> 3-Dehydrosphinganine + NADPH + H+ (R02978, EC 1.1.1.102). Catalysed by 3-dehydrosphinganine reductase: kdsr (139214620).
(3) Sphinganine <=> Dihydroceramide. Acyl-CoA + Sphinganine <=> CoA + Dihydroceramide (R06517, EC 2.3.1.291, 2.3.1.297, 2.3.1.298, 2.3.1.299). Catalysed by sphingoid base N-stearoyltransferase: cers1 (139202281); sphingoid base N-palmitoyltransferase: cers6 (139208288), 139210110, cers5 (139216362); very-long-chain ceramide synthase: cers4a (139202462), cers2b (139205002), 139214255, cers2a (139215251); very-long-chain ceramide synthase / ultra-long-chain ceramide synthase: cers3b (139201431), cers3a (139221058).
(4) Dihydroceramide <=> N-Acylsphingosine. Dihydroceramide + 2 Ferrocytochrome b5 + Oxygen + 2 H+ <=> N-Acylsphingosine + 2 Ferricytochrome b5 + 2 H2O (R06519, EC 1.14.19.17). Catalysed by sphingolipid 4-desaturase/C4-monooxygenase: degs1 (139211088), degs2 (139211867).
(5) N-Acylsphingosine <=> Sphingosine. N-Acylsphingosine + H2O <=> Fatty acid + Sphingosine (R01494, EC 3.5.1.23). Catalysed by alkaline ceramidase: acer1 (139203212), acer2 (139225734); acid ceramidase: asah1b (139198638); neutral ceramidase: asah2 (139219879).

N-glycan precursor trimming (module M00073, complete in this genome)
(1) (Glc)3 (GlcNAc)2 (Man)9 (Asn)1 <=> (Glc)2 (GlcNAc)2 (Man)9 (Asn)1. H2O + G00009 <=> beta-D-Glucose + G00171 (R05979, EC 3.2.1.106). Catalysed by mannosyl-oligosaccharide glucosidase: mogs (139198604).
(2) (Glc)2 (GlcNAc)2 (Man)9 (Asn)1 <=> (Glc)1 (GlcNAc)2 (Man)9 (Asn)1. H2O + G00171 <=> D-Glucose + G00010 (R05980, EC 3.2.1.207). Catalysed by mannosyl-oligosaccharide alpha-1,3-glucosidase: ganabb (139207663).
(3) (Glc)1 (GlcNAc)2 (Man)9 (Asn)1 <=> (GlcNAc)2 (Man)9 (Asn)1. H2O + G00010 <=> D-Glucose + G00011 (R05981, EC 3.2.1.207). Catalysed by mannosyl-oligosaccharide alpha-1,3-glucosidase: ganabb.
(4) (GlcNAc)2 (Man)9 (Asn)1 <=> (GlcNAc)2 (Man)8 (Asn)1. H2O + G00011 <=> D-Mannose + G10694 (R06722, EC 3.2.1.209). Catalysed by endoplasmic reticulum Man9GlcNAc2 1,2-alpha-mannosidase: man1b1b (139203943), man1b1a (139219098).
(5) (GlcNAc)2 (Man)8 (Asn)1 <=> (GlcNAc)2 (Man)5 (Asn)1. G10694 + 3 H2O <=> G00012 + 3 D-Mannose (R12479, EC 3.2.1.113). Catalysed by mannosyl-oligosaccharide alpha-1,2-mannosidase: 139205369, man1a2 (139208284), man1a1 (139217724).

Pyrimidine deoxyribonucleotide biosynthesis, UDP => dTTP (module M00938, complete in this genome)
(1) UDP <=> dUDP. dUDP + Thioredoxin disulfide + H2O <=> Thioredoxin + UDP (R02018, EC 1.17.4.1). Catalysed by ribonucleoside-diphosphate reductase subunit M2: rrm2b (139215332), 139217608, rrm2 (139217609).
(2) dUDP <=> dUTP. ATP + dUDP <=> ADP + dUTP (R02331, EC 2.7.4.6). Catalysed by nucleoside-diphosphate kinase: nme7, nme3, nme4, 139216530, nme6, 139220004.
(3) dUTP <=> dUMP. dUTP + H2O <=> dUMP + Diphosphate (R02100, EC 3.6.1.23). Catalysed by dUTP diphosphatase: dut (139200527).
(4) dUMP <=> dTMP. Reaction R02101 or R06613.
(5) dTMP <=> dTDP. ATP + dTMP <=> ADP + dTDP (R02094, EC 2.7.4.9). Catalysed by dTMP kinase: dtymk (139202822).
(6) dTDP <=> dTTP. ATP + dTDP <=> ADP + dTTP (R02093, EC 2.7.4.6). Catalysed by nucleoside-diphosphate kinase: nme7, nme3, nme4, 139216530, nme6, 139220004.

CMP-Neu5Ac/Neu5Gc biosynthesis, animals, UDP-GlcNAc => CMP-Neu5Ac => CMP-Neu5Gc (module M00955, complete in this genome)
(1) UDP-N-acetyl-alpha-D-glucosamine <=> N-Acetyl-D-mannosamine. UDP-N-acetyl-alpha-D-glucosamine + H2O <=> N-Acetyl-D-mannosamine + UDP (R00414, EC 3.2.1.183). Catalysed by bifunctional UDP-N-acetylglucosamine 2-epimerase / N-acetylmannosamine kinase: gne (139222299).
(2) N-Acetyl-D-mannosamine <=> N-Acetyl-D-mannosamine 6-phosphate. ATP + N-Acetyl-D-mannosamine <=> ADP + N-Acetyl-D-mannosamine 6-phosphate (R02705, EC 2.7.1.60). Catalysed by bifunctional UDP-N-acetylglucosamine 2-epimerase / N-acetylmannosamine kinase: gne.
(3) N-Acetyl-D-mannosamine 6-phosphate <=> N-Acetylneuraminate 9-phosphate. N-Acetylneuraminate 9-phosphate + Orthophosphate <=> N-Acetyl-D-mannosamine 6-phosphate + Phosphoenolpyruvate + H2O (R04435, EC 2.5.1.56, 2.5.1.57). Catalysed by sialic acid synthase: nansa (139199069).
(4) N-Acetylneuraminate 9-phosphate <=> N-Acetylneuraminate. N-Acetylneuraminate 9-phosphate + H2O <=> N-Acetylneuraminate + Orthophosphate (R01805, EC 3.1.3.29). Catalysed by N-acylneuraminate-9-phosphatase: nanp (139210741).
(5) N-Acetylneuraminate <=> CMP-N-acetylneuraminate. CTP + N-Acetylneuraminate <=> Diphosphate + CMP-N-acetylneuraminate (R01117, EC 2.7.7.43). Catalysed by N-acylneuraminate/3-deoxy-D-glycero-D-galacto-nononate cytidylyltransferase: cmasa (139222748).
(6) CMP-N-acetylneuraminate <=> CMP-N-glycoloylneuraminate. Reaction R01115.

C19-Steroid hormone biosynthesis, pregnenolone => testosterone => dihydrotestosterone (module M00976, complete in this genome)
(1) Pregnenolone <=> 17alpha-Hydroxypregnenolone. Pregnenolone + [Reduced NADPH---hemoprotein reductase] + Oxygen <=> 17alpha-Hydroxypregnenolone + [Oxidized NADPH---hemoprotein reductase] + H2O (R03783, EC 1.14.14.19). Catalysed by steroid 17alpha-monooxygenase / 17alpha-hydroxyprogesterone deacetylase: cyp17a1 (139210524), cyp17a2 (139223298).
(2) 17alpha-Hydroxypregnenolone <=> Dehydroepiandrosterone. 17alpha-Hydroxypregnenolone + [Reduced NADPH---hemoprotein reductase] + Oxygen <=> Dehydroepiandrosterone + Acetate + [Oxidized NADPH---hemoprotein reductase] + H2O (R08517, EC 1.14.14.32). Catalysed by steroid 17alpha-monooxygenase / 17alpha-hydroxyprogesterone deacetylase: cyp17a1, cyp17a2.
(3) Dehydroepiandrosterone <=> Androstenedione. Dehydroepiandrosterone + NAD+ <=> Androstenedione + NADH + H+ (R01837, EC 1.1.1.145, 5.3.3.1). Catalysed by 3beta-hydroxy-Delta5-steroid dehydrogenase / steroid Delta-isomerase: hsd3b1.
(4) Androstenedione <=> Testosterone. Testosterone + NAD+ <=> Androstenedione + NADH + H+ (R01836, EC 1.1.1.239). Catalysed by 17beta-estradiol 17-dehydrogenase / 3alpha(17beta)-hydroxysteroid dehydrogenase (NAD+): hsd17b2 (139201936); 17beta-estradiol 17-dehydrogenase / 3alpha(17beta)-hydroxysteroid dehydrogenase (NAD+) / 3-oxoacyl-[acyl-carrier protein] reductase alpha subunit: hsd17b8 (139215954).
(5) Testosterone <=> Dihydrotestosterone. Dihydrotestosterone + NADP+ <=> Testosterone + NADPH + H+ (R02497, EC 1.3.1.22). Catalysed by 3-oxo-5-alpha-steroid 4-dehydrogenase 2: 139199080, srd5a2b (139210987); 3-oxo-5-alpha-steroid 4-dehydrogenase 3 / polyprenol reductase: srd5a3 (139202943).

C21-Steroid hormone biosynthesis, progesterone => cortisol/cortisone (module M00109, complete in this genome)
(1) Progesterone <=> 17alpha-Hydroxyprogesterone. Progesterone + [Reduced NADPH---hemoprotein reductase] + Oxygen <=> 17alpha-Hydroxyprogesterone + [Oxidized NADPH---hemoprotein reductase] + H2O (R02211, EC 1.14.14.19). Catalysed by steroid 17alpha-monooxygenase / 17alpha-hydroxyprogesterone deacetylase: cyp17a1, cyp17a2.
(2) 17alpha-Hydroxyprogesterone <=> 11-Deoxycortisol. 17alpha-Hydroxyprogesterone + [Reduced NADPH---hemoprotein reductase] + Oxygen <=> 11-Deoxycortisol + [Oxidized NADPH---hemoprotein reductase] + H2O (R03326, EC 1.14.14.16). Catalysed by steroid 21-monooxygenase: cyp21a2 (139205630).
(3) 11-Deoxycortisol <=> Cortisol. 11-Deoxycortisol + 2 Reduced ferredoxin + Oxygen + 2 H+ <=> Cortisol + 2 Oxidized ferredoxin + H2O (R02843, EC 1.14.15.4). Catalysed by steroid 11beta-monooxygenase: cyp11c1 (139204982).
(4) Cortisol <=> Cortisone. Cortisol + NADP+ <=> Cortisone + NADPH + H+ (R02836, EC 1.1.1.146). Catalysed by corticosteroid 11-beta-dehydrogenase isozyme 1: hsd11b1la (139202776).

Thyroid hormone biosynthesis, tyrosine => triiodothyronine/thyroxine (module M00043, complete in this genome)
(1) L-Tyrosine <=> 3-Iodo-L-tyrosine. Hydroiodic acid + 3-Iodo-L-tyrosine <=> Iodine + L-Tyrosine (R03539, EC 1.11.1.8). Catalysed by thyroid peroxidase: epx (139200972).
(2) 3-Iodo-L-tyrosine <=> 3,5-Diiodo-L-tyrosine. Hydroiodic acid + 3,5-Diiodo-L-tyrosine <=> 3-Iodo-L-tyrosine + Iodine (R03973, EC 1.11.1.8). Catalysed by thyroid peroxidase: epx.
(3) 3,5-Diiodo-L-tyrosine <=> Triiodothyronine. 3-Iodo-L-tyrosine + 3,5-Diiodo-L-tyrosine + Hydrogen peroxide <=> Triiodothyronine + Dehydroalanine + 2 H2O (R03953, EC 1.11.1.8). Catalysed by thyroid peroxidase: epx.
(4) From the product of step 2: 3,5-Diiodo-L-tyrosine <=> Thyroxine. 2 3,5-Diiodo-L-tyrosine + Hydrogen peroxide <=> Thyroxine + Dehydroalanine + 2 H2O (R03208, EC 1.11.1.8). Catalysed by thyroid peroxidase: epx.

Methionine degradation (module M00035, complete in this genome)
(1) L-Methionine <=> S-Adenosyl-L-methionine. Orthophosphate + Diphosphate + S-Adenosyl-L-methionine <=> ATP + L-Methionine + H2O (R00177, EC 2.5.1.6). Catalysed by S-adenosylmethionine synthetase: 139203790, mat1a (139210521), mat2al (139218680), mat2aa (139218862), 139219642, mat2b (139224729), 139224763.
(2) S-Adenosyl-L-methionine <=> S-Adenosyl-L-homocysteine. S-Adenosyl-L-methionine + DNA cytosine <=> S-Adenosyl-L-homocysteine + 5-Methylcytosine in DNA (R04858, EC 2.1.1.37). Catalysed by DNA (cytosine-5)-methyltransferase 1: dnmt1 (139216412); DNA (cytosine-5)-methyltransferase 3: dnmt3ab (139211522), 139218374.
(3) S-Adenosyl-L-homocysteine <=> L-Homocysteine. S-Adenosyl-L-homocysteine + H2O <=> Adenosine + L-Homocysteine (R00192, EC 3.13.2.1). Catalysed by adenosylhomocysteinase: 139201097, ahcyl1 (139209366), 139210187, ahcy (139210659), ahcyl2b (139221678).
(4) L-Serine + L-Homocysteine <=> L-Cystathionine. L-Serine + L-Homocysteine <=> L-Cystathionine + H2O (R01290, EC 4.2.1.22). Catalysed by cystathionine beta-synthase: cbsb (139208388), 139223620.

Adenine ribonucleotide biosynthesis, IMP => ADP,ATP (module M00049, complete in this genome)
(1) IMP <=> N6-(1,2-Dicarboxyethyl)-AMP. GTP + IMP + L-Aspartate <=> GDP + Orthophosphate + N6-(1,2-Dicarboxyethyl)-AMP (R01135, EC 6.3.4.4). Catalysed by adenylosuccinate synthase: 139210613, adss1 (139212123), adss2l (139213160).
(2) N6-(1,2-Dicarboxyethyl)-AMP <=> AMP. N6-(1,2-Dicarboxyethyl)-AMP <=> Fumarate + AMP (R01083, EC 4.3.2.2). Catalysed by adenylosuccinate lyase: adsl.
(3) AMP => ADP. ATP + AMP <=> 2 ADP (R00127, EC 2.7.4.3). Catalysed by adenylate kinase: ak6 (139204025). Alternatively: Nucleoside triphosphate + AMP <=> NDP + ADP (R00333, EC 2.7.4.10). Catalysed by nucleoside-triphosphate--adenylate kinase: ak3 (139218693).
(4) ADP <=> ATP. ATP + NDP <=> ADP + Nucleoside triphosphate (R00331, EC 2.7.4.6). Catalysed by nucleoside-diphosphate kinase: nme7, nme3, nme4, 139216530, nme6, 139220004.

Inositol phosphate metabolism, PI=> PIP2 => Ins(1,4,5)P3 => Ins(1,3,4,5)P4 (module M00130, complete in this genome)
(1) 1-Phosphatidyl-D-myo-inositol <=> 1-Phosphatidyl-1D-myo-inositol 4-phosphate. ATP + 1-Phosphatidyl-D-myo-inositol <=> ADP + 1-Phosphatidyl-1D-myo-inositol 4-phosphate (R03361, EC 2.7.1.67). Catalysed by phosphatidylinositol 4-kinase A: pi4kab (139203419), pi4kaa (139218585); phosphatidylinositol 4-kinase B: pi4kb (139205162), 139215206.
(2) 1-Phosphatidyl-1D-myo-inositol 4-phosphate <=> 1-Phosphatidyl-D-myo-inositol 4,5-bisphosphate. ATP + 1-Phosphatidyl-1D-myo-inositol 4-phosphate <=> ADP + 1-Phosphatidyl-D-myo-inositol 4,5-bisphosphate (R03469, EC 2.7.1.68). Catalysed by 1-phosphatidylinositol-4-phosphate 5-kinase: pip5k1ca (139202224), pip5k1bb (139203896), 139205023, 139214225, 139215254, pip5k1ba (139218653).
(3) 1-Phosphatidyl-D-myo-inositol 4,5-bisphosphate <=> D-myo-Inositol 1,4,5-trisphosphate. 1-Phosphatidyl-D-myo-inositol 4,5-bisphosphate + H2O <=> D-myo-Inositol 1,4,5-trisphosphate + 1,2-Diacyl-sn-glycerol (R03435, EC 3.1.4.11). Catalysed by phosphatidylinositol phospholipase C, gamma-1: 139202364, plcg1 (139209471); phosphatidylinositol phospholipase C, delta: plcd4b (139208185), 139214708, plcd3a (139216273), 139219741, plcd1a (139220747), plcd4a (139223543); phosphatidylinositol phospholipase C, beta: plcb1 (139210573), plcb2 (139211962), plcb1l (139217518), 139217519, plcb3 (139222975); phosphatidylinositol phospholipase C, gamma-2: plcg2 (139201047); phosphatidylinositol phospholipase C, epsilon: plce1 (139219983); phosphatidylinositol phospholipase C, zeta: 139201521; phosphatidylinositol phospholipase C, eta: plch1 (139199924), plch2b (139207467), plch2a (139209445).
(4) D-myo-Inositol 1,4,5-trisphosphate <=> 1D-myo-Inositol 1,3,4,5-tetrakisphosphate. ATP + D-myo-Inositol 1,4,5-trisphosphate <=> ADP + 1D-myo-Inositol 1,3,4,5-tetrakisphosphate (R03433, EC 2.7.1.127). Catalysed by 1D-myo-inositol-triphosphate 3-kinase: itpkcb (139199791), 139207231, itpka (139211713), itpkb (139217893).

Melatonin biosynthesis, animals, tryptophan => serotonin => melatonin (module M00037, complete in this genome)
(1) L-Tryptophan <=> 5-Hydroxy-L-tryptophan. Tetrahydrobiopterin + L-Tryptophan + Oxygen <=> 5-Hydroxy-L-tryptophan + Dihydrobiopterin + H2O (R01814, EC 1.14.16.4). Catalysed by tryptophan 5-monooxygenase: tph2 (139200982), tph1a (139201012), 139209724.
(2) 5-Hydroxy-L-tryptophan <=> Serotonin. 5-Hydroxy-L-tryptophan <=> Serotonin + CO2 (R02701, EC 4.1.1.28). Catalysed by aromatic-L-amino-acid/L-tryptophan decarboxylase: ddc.
(3) Serotonin <=> N-Acetylserotonin. Acetyl-CoA + Serotonin <=> CoA + N-Acetylserotonin (R02911, EC 2.3.1.87). Catalysed by arylalkylamine N-acetyltransferase: aanat1 (139198813), 139216761, aanat2 (139216777).
(4) N-Acetylserotonin <=> Melatonin. S-Adenosyl-L-methionine + N-Acetylserotonin <=> S-Adenosyl-L-homocysteine + Melatonin (R03130, EC 2.1.1.4). Catalysed by acetylserotonin O-methyltransferase: asmt (139208788), asmt2 (139212252).

Pentose phosphate pathway, non-oxidative phase, fructose-6P => ribose-5P (module M00007, complete in this genome)
(1) D-Fructose 6-phosphate + D-Glyceraldehyde 3-phosphate <=> D-Erythrose 4-phosphate + D-Xylulose 5-phosphate (R01067, EC 2.2.1.1). Catalysed by transketolase: tktb (139209269), 139209761.
(2) D-Erythrose 4-phosphate + D-Fructose 6-phosphate <=> Sedoheptulose 7-phosphate + D-Glyceraldehyde 3-phosphate. Sedoheptulose 7-phosphate + D-Glyceraldehyde 3-phosphate <=> D-Erythrose 4-phosphate + D-Fructose 6-phosphate (R08575, EC 2.2.1.2). Catalysed by transaldolase: taldo1 (139205221).
(3) Sedoheptulose 7-phosphate + D-Glyceraldehyde 3-phosphate <=> D-Ribose 5-phosphate + D-Xylulose 5-phosphate (R01641, EC 2.2.1.1). Catalysed by transketolase: tktb, 139209761.
(4) D-Xylulose 5-phosphate <=> D-Ribulose 5-phosphate. Reaction R01529.
(5) D-Ribulose 5-phosphate <=> D-Ribose 5-phosphate. D-Ribose 5-phosphate <=> D-Ribulose 5-phosphate (R01056, EC 5.3.1.6). Catalysed by ribose 5-phosphate isomerase A: rpia (139212434).

Sulfoglycolipids biosynthesis, ceramide/1-alkyl-2-acylglycerol => sulfatide/seminolipid (module M00067, complete in this genome)
(1) N-Acylsphingosine <=> Galactosylceramide. UDP-alpha-D-galactose + N-Acylsphingosine <=> UDP + Galactosylceramide (R01500, EC 2.4.1.47). Catalysed by ceramide galactosyltransferase: ugt8 (139198925).
(2) Galactosylceramide <=> Sulfatide. 3'-Phosphoadenylyl sulfate + Galactosylceramide <=> Adenosine 3',5'-bisphosphate + Sulfatide (R04017, EC 2.8.2.11). Catalysed by galactosylceramide sulfotransferase: 139198938, gal3st1a (139204449), gal3st1b (139219192).
(3) New starting compound: 1-Alkyl-2-acylglycerol <=> Galactosyl-1-alkyl-2-acylglycerol. 1-Alkyl-2-acylglycerol + UDP-alpha-D-galactose <=> Galactosyl-1-alkyl-2-acylglycerol + UDP (R10804, EC 2.4.1.47). Catalysed by ceramide galactosyltransferase: ugt8.
(4) Galactosyl-1-alkyl-2-acylglycerol <=> Seminolipid. 3'-Phosphoadenylyl sulfate + Galactosyl-1-alkyl-2-acylglycerol <=> Adenosine 3',5'-bisphosphate + Seminolipid (R10805, EC 2.8.2.11). Catalysed by galactosylceramide sulfotransferase: 139198938, gal3st1a, gal3st1b.

Dermatan sulfate degradation (module M00076, complete in this genome)
(1) Dermatan sulfate <=> (GalNAc)2 (GlcA)1 (LIdoA)1 (S)3. Reaction R07820.
(2) (GalNAc)2 (GlcA)1 (LIdoA)1 (S)3 <=> (GalNAc)2 (GlcA)1 (LIdoA)1 (S)2. G13041 + H2O <=> G13042 + Sulfate (R07821, EC 3.1.6.13). Catalysed by iduronate 2-sulfatase: ids.
(3) (GalNAc)2 (GlcA)1 (LIdoA)1 (S)2 <=> (GalNAc)2 (GlcA)1 (S)2. G13042 + H2O <=> G12336 + L-Iduronic acid (R07822, EC 3.2.1.76). Catalysed by L-iduronidase: idua.
(4) (GalNAc)2 (GlcA)1 (S)2 <=> (GalNAc)2 (GlcA)1 (S)1. G12336 + H2O <=> G13043 + Sulfate (R07823, EC 3.1.6.12). Catalysed by arylsulfatase B: arsb (139218707).
(5) (GalNAc)2 (GlcA)1 (S)1 <=> DWA-2. G13043 + H2O <=> DWA-2 + N-Acetylgalactosamine (R07824, EC 3.2.1.35). Catalysed by hyaluronoglucosaminidase: hyal2b (139212712).

Fatty acid biosynthesis, initiation (module M00082, complete in this genome)
(1) Acetyl-CoA <=> Malonyl-CoA. ATP + Acetyl-CoA + HCO3- <=> ADP + Orthophosphate + Malonyl-CoA (R00742, EC 6.4.1.2). Catalysed by acetyl-CoA carboxylase / biotin carboxylase 2: acacb (139203920); acetyl-CoA carboxylase / biotin carboxylase 1: acaca (139213282).
(2) Malonyl-CoA <=> Malonyl-[acyl-carrier protein]. Malonyl-CoA + Acyl-carrier protein <=> CoA + Malonyl-[acyl-carrier protein] (R01626, EC 2.3.1.85). Catalysed by fatty acid synthase, animal type: fasn.
(3) From the substrate of step 1: Acetyl-CoA <=> Acetyl-[acyl-carrier protein]. Acetyl-CoA + Acyl-carrier protein <=> CoA + Acetyl-[acyl-carrier protein] (R01624, EC 2.3.1.85). Catalysed by fatty acid synthase, animal type: fasn.
(4) Acetyl-[acyl-carrier protein] + Malonyl-[acyl-carrier protein] <=> Acetoacetyl-[acp]. Reaction R04355 (fasn, oxsm), as in step 1 of module M00083.

Triacylglycerol biosynthesis (module M00089, complete in this genome)
(1) sn-Glycerol 3-phosphate <=> 1-Acyl-sn-glycerol 3-phosphate. sn-Glycerol 3-phosphate + Acyl-CoA <=> 1-Acyl-sn-glycerol 3-phosphate + CoA (R00851, EC 2.3.1.15). Catalysed by glycerol-3-phosphate O-acyltransferase 1/2: gpat2 (139204429), gpam (139219442).
(2) 1-Acyl-sn-glycerol 3-phosphate <=> Phosphatidate. Phosphatidate + CoA <=> 1-Acyl-sn-glycerol 3-phosphate + Acyl-CoA (R02241, EC 2.3.1.51). Catalysed by lysophosphatidate acyltransferase: agpat2 (139219287); lysocardiolipin and lysophospholipid acyltransferase: lclat1 (139212343); lysophospholipid acyltransferase 1/2: mboat1 (139204951), mboat2a (139212273), mboat2b (139218255); lysophosphatidic acid acyltransferase / lysophosphatidylinositol acyltransferase: agpat3 (139208248), agpat4 (139210958); lysophosphatidiate acyltransferase: agpat5 (139210531).
(3) Phosphatidate <=> 1,2-Diacyl-sn-glycerol. Phosphatidate + H2O <=> 1,2-Diacyl-sn-glycerol + Orthophosphate (R02239, EC 3.1.3.4). Catalysed by phospholipid phosphatase: 139198913, plpp3 (139202987), plpp2b (139203012), 139203795, 139211753, ppap2d (139216481), plpp1a (139218422); phosphatidate phosphatase LPIN: 139210163, lpin2 (139214018), lpin1a (139215618), lpin1b (139217828), 139220817.
(4) 1,2-Diacyl-sn-glycerol <=> Triacylglycerol. Triacylglycerol + CoA <=> 1,2-Diacyl-sn-glycerol + Acyl-CoA (R02251, EC 2.3.1.20). Catalysed by diacylglycerol O-acyltransferase 1: 139201310, dgat1b (139205007), dgat1a (139215259); diacylglycerol O-acyltransferase 2: dgat2 (139212791), mogat3b (139212804).

UDP-GlcNAc biosynthesis, eukaryotes, Fru-6P => UDP-GlcNAc (module M00892, complete in this genome)
(1) D-Fructose 6-phosphate <=> D-Glucosamine 6-phosphate. L-Glutamine + D-Fructose 6-phosphate <=> L-Glutamate + D-Glucosamine 6-phosphate (R00768, EC 2.6.1.16). Catalysed by glutamine---fructose-6-phosphate transaminase (isomerizing): 139203707, gfpt2 (139207053).
(2) D-Glucosamine 6-phosphate <=> N-Acetyl-D-glucosamine 6-phosphate. Acetyl-CoA + D-Glucosamine 6-phosphate <=> CoA + N-Acetyl-D-glucosamine 6-phosphate (R02058, EC 2.3.1.4). Catalysed by glucosamine-phosphate N-acetyltransferase: gnpnat1 (139201735).
(3) N-Acetyl-D-glucosamine 6-phosphate <=> N-Acetyl-alpha-D-glucosamine 1-phosphate (R08193, EC 5.4.2.3). Catalysed by phosphoacetylglucosamine mutase: pgm3 (139217813).
(4) N-Acetyl-alpha-D-glucosamine 1-phosphate <=> UDP-N-acetyl-alpha-D-glucosamine. UTP + N-Acetyl-alpha-D-glucosamine 1-phosphate <=> Diphosphate + UDP-N-acetyl-alpha-D-glucosamine (R00416, EC 2.7.7.23). Catalysed by UDP-N-acetylglucosamine/UDP-N-acetylgalactosamine diphosphorylase: uap1 (139202927), uap1l1 (139218569).

Proline metabolism (module M00972, complete in this genome)
(1) L-Ornithine <=> L-Glutamate 5-semialdehyde. L-Ornithine + 2-Oxoglutarate <=> L-Glutamate 5-semialdehyde + L-Glutamate (R00667, EC 2.6.1.13). Catalysed by ornithine--oxo-acid transaminase: oat (139219979).
(2) L-Glutamate 5-semialdehyde <=> (S)-1-Pyrroline-5-carboxylate. L-Glutamate 5-semialdehyde <=> (S)-1-Pyrroline-5-carboxylate + H2O (R03314). Non-enzymatic.
(3) (S)-1-Pyrroline-5-carboxylate <=> L-Proline. L-Proline + NAD+ <=> (S)-1-Pyrroline-5-carboxylate + NADH + H+ (R01248, EC 1.5.1.2). Catalysed by pyrroline-5-carboxylate reductase: pycr1b (139198679), pycr3 (139202711), pycr1a (139216570). Alternatively: L-Proline + NADP+ <=> (S)-1-Pyrroline-5-carboxylate + NADPH + H+ (R01251, EC 1.5.1.2). Catalysed by pyrroline-5-carboxylate reductase: pycr1b, pycr3, pycr1a.
(4) L-Proline <=> (S)-1-Pyrroline-5-carboxylate. L-Proline + Quinone <=> (S)-1-Pyrroline-5-carboxylate + Hydroquinone (R01253, EC 1.5.5.2). Catalysed by proline dehydrogenase: prodhb (139204468), prodha (139218975).

GPI-anchor remodeling (module M00983, complete in this genome)
(1) C22970 <=> C22971. C22970 + H2O <=> C22971 + Hexadecanoic acid (R13398, EC 3.-.-.-). Catalysed by GPI inositol-deacylase: pgap1 (139208359).
(2) C22971 <=> C22963. C22971 + H2O <=> C22963 + Ethanolamine phosphate (R13399, EC 3.1.-.-). Catalysed by ethanolamine phosphate phosphodiesterase: mppe1 (139214471).
(3) C22963 <=> C22964. C22963 + H2O <=> C22964 + Unsaturated fatty acid (R13394, EC 3.1.1.-). Catalysed by post-GPI attachment to proteins factor 3: pgap3 (139219421).
(4) C22964 <=> C22965. C22964 + Stearoyl-CoA <=> C22965 + CoA (R13396, EC 2.3.1.-). Catalysed by post-GPI attachment to proteins factor 2: 139200473, pgap2 (139213119).

GABA (gamma-Aminobutyrate) shunt (module M00027, complete in this genome)
(1) L-Glutamate <=> 4-Aminobutanoate. L-Glutamate <=> 4-Aminobutanoate + CO2 (R00261, EC 4.1.1.15). Catalysed by glutamate decarboxylase: 139208093.
(2) 4-Aminobutanoate <=> Succinate semialdehyde. 4-Aminobutanoate + 2-Oxoglutarate <=> Succinate semialdehyde + L-Glutamate (R01648, EC 2.6.1.19). Catalysed by 4-aminobutyrate aminotransferase / (S)-3-amino-2-methylpropionate transaminase: abat (139216466).
(3) Succinate semialdehyde <=> Succinate. Succinate semialdehyde + NAD+ + H2O <=> Succinate + NADH + H+ (R00713, EC 1.2.1.24). Catalysed by succinate-semialdehyde dehydrogenase: aldh5a1 (139205744).

C10-C20 isoprenoid biosynthesis, non-plant eukaryotes (module M00367, complete in this genome)
(1) Dimethylallyl diphosphate + Isopentenyl diphosphate <=> Geranyl diphosphate. Dimethylallyl diphosphate + Isopentenyl diphosphate <=> Diphosphate + Geranyl diphosphate (R01658, EC 2.5.1.1). Catalysed by farnesyl diphosphate synthase: fdps (139205209); geranylgeranyl diphosphate synthase, type III: ggps1 (139210801).
(2) Geranyl diphosphate + Isopentenyl diphosphate <=> trans,trans-Farnesyl diphosphate. Geranyl diphosphate + Isopentenyl diphosphate <=> Diphosphate + trans,trans-Farnesyl diphosphate (R02003, EC 2.5.1.10). Catalysed by farnesyl diphosphate synthase: fdps; geranylgeranyl diphosphate synthase, type III: ggps1.
(3) trans,trans-Farnesyl diphosphate + Isopentenyl diphosphate <=> Geranylgeranyl diphosphate. trans,trans-Farnesyl diphosphate + Isopentenyl diphosphate <=> Diphosphate + Geranylgeranyl diphosphate (R02061, EC 2.5.1.29). Catalysed by geranylgeranyl diphosphate synthase, type III: ggps1.

Inositol phosphate metabolism, Ins(1,3,4)P3 => phytate (module M00132, complete in this genome)
(1) 1D-myo-Inositol 1,3,4-trisphosphate <=> 1D-myo-Inositol 1,3,4,6-tetrakisphosphate. ATP + 1D-myo-Inositol 1,3,4-trisphosphate <=> ADP + 1D-myo-Inositol 1,3,4,6-tetrakisphosphate (R03429, EC 2.7.1.159). Catalysed by inositol-1,3,4-trisphosphate 5/6-kinase / inositol-tetrakisphosphate 1-kinase: 139199578, itpk1b (139211641).
(2) 1D-myo-Inositol 1,3,4,6-tetrakisphosphate <=> 1D-myo-Inositol 1,3,4,5,6-pentakisphosphate. ATP + 1D-myo-Inositol 1,3,4,6-tetrakisphosphate <=> ADP + 1D-myo-Inositol 1,3,4,5,6-pentakisphosphate (R03478, EC 2.7.1.140). Catalysed by inositol-polyphosphate multikinase: ipmkb (139219810).
(3) 1D-myo-Inositol 1,3,4,5,6-pentakisphosphate <=> Phytic acid. Phytic acid + ADP <=> 1D-myo-Inositol 1,3,4,5,6-pentakisphosphate + ATP (R05202, EC 2.7.1.158). Catalysed by inositol-pentakisphosphate 2-kinase: ippk (139214836).

Glycosaminoglycan biosynthesis, chondroitin sulfate backbone (module M00058, complete in this genome)
(1) (Gal)2 (GlcA)1 (Xyl)1 (Ser)1 <=> (Gal)2 (GalNAc)1 (GlcA)1 (Xyl)1 (Ser)1. UDP-N-acetyl-D-galactosamine + G00157 <=> UDP + G00158 (R05929, EC 2.4.1.174). Catalysed by chondroitin sulfate N-acetylgalactosaminyltransferase 1/2: 139204152, csgalnact2 (139210606), csgalnact1a (139219126).
